One subsystem of EMBL GEMs Parapedobacter koreensis Jip14, a genome-scale metabolic model of Parapedobacter koreensis Jip14: 12 reactions and 17 genes.
The model file names no subsystems; reactions are grouped by the subsystem or pathway that their identifiers have in BiGG, VMH, KEGG or MetaCyc, so a group may be only a fragment of its pathway.

1. Alanyl aminopeptidase (cys-gly), EC 3.4.13.18
   Cys-Gly + H2O => L-Cysteine + Glycine  (cytosol)
   Genes: WP_090603478.1

2. Cysteine Desulfhydrase, EC 4.4.1.8
   L-Cysteine + H2O => Hydrogen sulfide + Ammonium + Pyruvate  (cytosol)
   Genes: WP_090603139.1 or WP_090604829.1 or WP_090605142.1 or WP_090606572.1

3. Cysteine synthase, EC 2.5.1.65
   O-Acetyl-L-serine + Hydrogen sulfide => Acetate + L-Cysteine + H+  (cytosol)
   Genes: WP_090604583.1

4. Cysteine desulfurase
   L-Cysteine => L-Alanine + Sulfur  (cytosol)
   Genes: WP_090603478.1

5. Cysteine transaminase, EC 2.6.1.3
   2-Oxoglutarate + L-Cysteine <=> L-Glutamate + Mercaptopyruvate  (cytosol)
   Genes: WP_090604851.1

6. Sulfate adenyltransferase, EC 2.7.7.4
   ATP + GTP + H2O + Sulfate => Adenosine 5'-phosphosulfate + GDP + Phosphate + Diphosphate  (cytosol)
   Genes: WP_090602601.1 or (WP_090605281.1 and WP_090605282.1)

7. Adenylyl-sulfate kinase, EC 2.7.1.25
   Adenosine 5'-phosphosulfate + ATP => ADP + H+ + 3'-Phosphoadenylyl sulfate  (cytosol)
   Genes: WP_090605562.1 or WP_090607491.1 or (WP_090605281.1 and WP_090605282.1)

8. Phosphoadenylyl-sulfate reductase (thioredoxin), EC 1.8.4.8
   3'-Phosphoadenylyl sulfate + Reduced thioredoxin => 2 H+ + Adenosine 3',5'-bisphosphate + Sulfite + Oxidized thioredoxin  (cytosol)
   Genes: WP_090606039.1 or WP_090606175.1

9. 3',5'-bisphosphate nucleotidase, EC 3.1.3.7
   H2O + Adenosine 3',5'-bisphosphate => AMP + Phosphate  (cytosol)
   Genes: WP_090607731.1 or WP_090608933.1

10. Serine O-acetyltransferase, EC 2.3.1.30
   Acetyl-CoA + L-Serine <=> O-Acetyl-L-serine + Coenzyme A  (cytosol)
   Genes: WP_090604581.1

11. O-acetyl-L-serine sulfhydrylase, EC 2.5.1.47
   O-Acetyl-L-serine + Thiosulfate => Acetate + S-Sulfo-L-cysteine  (cytosol)
   Genes: WP_090604583.1

12. S-sulfo-L-cysteine sulfite lyase
   2 Reduced glutathione + S-Sulfo-L-cysteine => L-Cysteine + Oxidized glutathione + H+ + Sulfite  (cytosol)

Genes: WP_090605562.1, WP_090607491.1, WP_090605281.1, WP_090605282.1, WP_090603478.1, WP_090607731.1, WP_090608933.1, WP_090603139.1, WP_090604829.1, WP_090605142.1, WP_090606572.1, WP_090604583.1, WP_090604851.1, WP_090606039.1, WP_090606175.1, WP_090602601.1, WP_090604581.1

Subsystem: Cysteine Metabolism